One subsystem of KBase model GCF_001606005.1, a genome-scale metabolic model of Brevibacterium linens: 4 reactions and 7 genes.
The model file names no subsystems; reactions are grouped by the subsystem or pathway that their identifiers have in BiGG, VMH, KEGG or MetaCyc, so a group may be only a fragment of its pathway.

- NAD + (R)-3-Hydroxybutanoate ⇌ NADH + H+ + Acetoacetate in the cytosol. (R)-3-Hydroxybutanoate:NAD+ oxidoreductase (EC 1.1.1.30), encoded by A2T55_RS16925. KEGG R01361.
- Succinyl-CoA + Acetoacetate ⇌ Succinate + Acetoacetyl-CoA in the cytosol. succinyl-CoA:acetoacetate CoA-transferase (EC 2.8.3.5), encoded by A2T55_RS07065 or A2T55_RS07070. KEGG R00410.
- H2O + Acetyl-CoA + Acetoacetyl-CoA → CoA + H+ + HMG-CoA in the cytosol. acetyl-CoA:acetoacetyl-CoA C-acetyltransferase (thioester-hydrolysing, carboxymethyl-forming) (EC 2.3.3.10, 4.1.3.5), encoded by A2T55_RS00980. KEGG R01978.
- HMG-CoA ⇌ Acetyl-CoA + Acetoacetate in the cytosol. (S)-3-hydroxy-3-methylglutaryl-CoA acetoacetate-lyase (acetyl-CoA-forming) (EC 4.1.3.4), encoded by A2T55_RS00225 and A2T55_RS05170 and A2T55_RS01625. KEGG R01360.

Subsystem: Synthesis and degradation of ketone bodies